KBase model GCF_001432245.1: genome-scale metabolic model of Staphylococcus equorum

The model has 1285 reactions, 1126 metabolites and 821 genes. Metabolites by compartment: cytosol 1002, extracellular space 124.
The model file names no subsystems; reactions are grouped by the subsystem or pathway that their identifiers have in BiGG, VMH, KEGG or MetaCyc, so a group may be only a fragment of its pathway.

Subsystems (reactions, genes):
- Reactions with no subsystem: 258, 200
- Exchange and demand reactions: 125, 0
- Glycerophospholipid metabolism: 87, 18
- Transport: 86, 84
- Purine metabolism: 55, 47
- Pyrimidine metabolism: 52, 34
- Transport, Inner Membrane: 34, 48
- Fatty acid biosynthesis: 29, 19
- Glycine, serine and threonine metabolism: 27, 32
- Glycolysis / Gluconeogenesis: 23, 28
- Arginine and proline metabolism: 23, 23
- Porphyrin and chlorophyll metabolism: 21, 16
- Pentose phosphate pathway: 20, 19
- Phenylalanine, tyrosine and tryptophan biosynthesis: 19, 17
- Cysteine and methionine metabolism: 16, 15
- Folate biosynthesis: 15, 13
- Valine, leucine and isoleucine degradation: 15, 11
- Ubiquinone and other terpenoid-quinone biosynthesis: 15, 10
- Histidine metabolism: 15, 17
- Amino sugar and nucleotide sugar metabolism: 14, 16
- Pentose and glucuronate interconversions: 13, 20
- Glyoxylate and dicarboxylate metabolism: 13, 16
- Fatty acid elongation: 12, 7
- Alanine, aspartate and glutamate metabolism: 12, 14
- Pyruvate metabolism: 11, 12
- Citrate cycle (TCA cycle): 11, 9
- Pantothenate and CoA biosynthesis: 11, 12
- Terpenoid backbone biosynthesis: 11, 11
- Oxidative Phosphorylation: 10, 18
- Lysine biosynthesis: 10, 7
- Nicotinate and nicotinamide metabolism: 10, 6
- Riboflavin metabolism: 9, 5
- Thiamine metabolism: 8, 7
- One carbon pool by folate: 8, 6
- Transport, extracellular: 8, 7
- Valine, leucine and isoleucine biosynthesis: 8, 7
- Peptidoglycan biosynthesis: 7, 4
- Inorganic Ion Transport and Metabolism: 7, 14
- Propanoate metabolism: 6, 6
- Galactose metabolism: 5, 6
- Cofactor and Prosthetic Group Biosynthesis: 4, 5
- Starch and sucrose metabolism: 4, 4
- Methane metabolism: 4, 5
- Alternate Carbon Metabolism: 4, 4
- Nitrogen metabolism: 4, 3
- Fructose and mannose metabolism: 4, 5
- Naphthalene degradation: 4, 2
- Butanoate metabolism: 4, 5
- Glycerolipid metabolism: 4, 7
- Lysine degradation: 3, 3
- Phenylalanine metabolism: 3, 7
- Vitamin B6 metabolism: 3, 4
- Transport, Vacuolar: 3, 2
- Fatty Acid Degradation: 3, 7
- Sulfur metabolism: 3, 4
- Synthesis and degradation of ketone bodies: 3, 4
- D-Alanine metabolism: 3, 2
- Citric Acid Cycle: 3, 6
- D-Glutamine and D-glutamate metabolism: 3, 4
- beta-Alanine metabolism: 3, 4
- Benzoate degradation: 2, 3
- glycerol-3-phosphate to cytochrome bo oxidase electron transfer: 2, 1
- Taurine and hypotaurine metabolism: 2, 3
- Inositol phosphate metabolism: 2, 1
- Carbon fixation in photosynthetic organisms: 2, 3
- Aminobenzoate degradation: 2, 4
- Transport, periplasmatic: 2, 7
- superpathway of chorismate metabolism: 2, 1
- Streptomycin biosynthesis: 2, 2
- Glutathione metabolism: 2, 3
- Carbohydrates and related molecules: 2, 2
- adenosylcobalamin biosynthesis II (aerobic): 2, 2
- aerobic respiration I (cytochrome c): 2, 9
- long-chain fatty acid activation: 2, 2
- Valine, leucine, and isoleucine metabolism: 2, 4
- S-adenosyl-L-methionine cycle I: 1, 1
- (aminomethyl)phosphonate degradation: 1, 1
- Methionine Metabolism: 1, 1
- Cysteine Metabolism: 1, 2
- Polycyclic aromatic hydrocarbon degradation: 1, 1
- spermine and spermidine degradation I: 1, 1
- Purine and Pyrimidine Biosynthesis: 1, 1
- poly(ribitol phosphate) wall teichoic acid biosynthesis I (B. subtilis): 1, 1
- glycerol degradation I: 1, 1
- Butirosin and neomycin biosynthesis: 1, 2
- Teichoic acid biosynthesis: 1, 2
- superpathway of phospholipid biosynthesis I (bacteria): 1, 2
- Peptidoglycan Metabolism: 1, 1
- Lipoic acid metabolism: 1, 2
- superoxide radicals degradation: 1, 1
- TCA cycle VII (acetate-producers): 1, 2
- Dioxin degradation: 1, 1
- rubber biosynthesis: 1, 1
- glycerol degradation V: 1, 3
- heterolactic fermentation: 1, 1
- ATP biosynthesis: 1, 6
- Tyrosine metabolism: 1, 1
- superpathway of methylglyoxal degradation: 1, 1
- ophiobolin F biosynthesis: 1, 2
- enterobacterial common antigen biosynthesis: 1, 1
- Quinone Biosynthesis: 1, 2
- L-methionine salvage from L-homocysteine: 1, 1
- pyruvate to cytochrome bo oxidase electron transfer: 1, 1
- Methionine and cysteine metabolism: 1, 1
- Central Metabolism: 1, 2
- Carbon fixation pathways in prokaryotes: 1, 4
- superpathway of cytosolic glycolysis (plants), pyruvate dehydrogenase and TCA cycle: 1, 2
- Channel-type facilitator: 1, 1
- Styrene degradation: 1, 1
- Nucleotide Metabolism: 1, 1
- arsenic detoxification (mammals): 1, 1
- superpathway of histidine, purine, and pyrimidine biosynthesis: 1, 1
- Transport, Outer Membrane Porin: 1, 1
- Tryptophan metabolism: 1, 1
- sedoheptulose bisphosphate bypass: 1, 1
- pyruvate fermentation to ethanol II: 1, 1
- pentose phosphate pathway (oxidative branch) I: 1, 1
- Fatty acid activation: 1, 2
- L-lysine biosynthesis I: 1, 0
- Fatty Acid Metabolism: 1, 0
- Fatty acid synthesis: 1, 0
- trehalose biosynthesis I: 1, 0

Biomass reaction GramPositiveBiomass auto biomass: 41.2914 ATP + 0.00793966 NAD + 0.00793966 NADP + 0.00793966 CoA + 0.00793966 FAD + 0.00793966 Pyridoxal phosphate + 0.00793966 S-Adenosyl-L-methionine + 0.261005 L-Glutamate + 0.00793966 Heme + 0.00793966 Mn2+ + 0.409331 Glycine + 0.00793966 Zn2+ + 0.267561 L-Alanine + 0.0424026 GTP + 0.323695 L-Lysine + 0.148326 L-Aspartate + 0.00793966 GSH + 0.00793966 Sulfate + 0.193398 L-Arginine + 0.0261242 CTP + 0.261005 L-Glutamine + 0.216753 L-Serine + 0.00793966 TPP + 0.00793966 Cu2+ + 0.113498 L-Methionine + 0.0282247 UTP + 0.00793966 Ca2+ + 0.0544956 L-Tryptophan + 0.176189 L-Phenylalanine + 41.257 H+ + 0.11104 L-Tyrosine + 0.056954 L-Cysteine + 0.00793966 Tetrahydrofolate + 0.00793966 Cl- + 0.34746 L-Leucine + 0.0179814 dATP + 0.00793966 Putrescine + 0.0819482 L-Histidine + 0.161028 L-Proline + 0.148326 L-Asparagine + 0.00793966 Co2+ + 0.307716 L-Valine + 0.186842 L-Threonine + 0.00793966 Calomide + 0.00793966 10-Formyltetrahydrofolate + 0.00793966 K+ + 0.00793966 Riboflavin + 0.00889664 dGTP + 0.00793966 Mg + 0.00793966 Spermidine + 0.270429 L-Isoleucine + 0.00793966 5-Methyltetrahydrofolate + 0.00889664 dCTP + 0.0179814 TTP + 0.00793966 Siroheme + 0.00180606 Bactoprenyl diphosphate + 0.00793966 Fe2+ + 0.00793966 fe3 + 0.00180606 tcam + 0.00793966 ACP + 0.00793966 2-Demethylmenaquinone 8 + 0.00793966 Menaquinone 8 + 0.00858713 phosphatidylethanolamine dioctadecanoyl + 0.00858713 Phosphatidylglycerol dioctadecanoyl + 0.00793966 Ubiquinone-8 + 0.00180606 Peptidoglycan polymer (n subunits) + 0.00180606 glycerol teichoic acid (n=45), linked, unsubstituted + 0.00180606 glycerol teichoic acid (n=45), linked, D-ala substituted + 0.00180606 glycerol teichoic acid (n=45), linked, glucose substituted + 0.00858713 Diisoheptadecanoylphosphatidylethanolamine + 0.00858713 Dianteisoheptadecanoylphosphatidylethanolamine + 0.00858713 Diisoheptadecanoylphosphatidylglycerol + 0.00858713 Dianteisoheptadecanoylphosphatidylglycerol + 0.00180606 Stearoyllipoteichoic acid (n=24), linked, unsubstituted + 0.00180606 Isoheptadecanoyllipoteichoic acid (n=24), linked, unsubstituted + 0.00180606 Anteisoheptadecanoyllipoteichoic acid (n=24), linked, unsubstituted + 0.00180606 Stearoyllipoteichoic acid (n=24), linked, glucose substituted + 0.00180606 Isoheptadecanoyllipoteichoic acid (n=24), linked, glucose substituted + 0.00180606 Anteisoheptadecanoyllipoteichoic acid (n=24), linked, glucose substituted + 0.00180606 Stearoyllipoteichoic acid (n=24), linked, N-acetyl-D-glucosamine + 0.00180606 Isoheptadecanoyllipoteichoic acid (n=24), linked, N-acetyl-D-glucosamine + 0.00180606 Anteisoheptadecanoyllipoteichoic acid (n=24), linked, N-acetyl-D-glucosamine + 0.00180606 Stearoyllipoteichoic acid (n=24), linked, D-alanine substituted + 0.00180606 Isoheptadecanoyllipoteichoic acid (n=24), linked, D-alanine substituted + 0.00180606 Anteisoheptadecanoyllipoteichoic acid (n=24), linked, D-alanine substituted + 0.00858713 Stearoylcardiolipin (B. subtilis) + 0.00858713 Isoheptadecanoylcardiolipin (B. subtilis) + 0.00858713 Anteisoheptadecanoylcardiolipin (B. subtilis) + Protein biosynthesis + DNA replication + RNA transcription => 45.354 H2O + 41.257 ADP + 41.2491 Phosphate + 0.184902 PPi + 0.00793966 Dimethylbenzimidazole + 0.00793966 Cobinamide + Biomass + 0.00793966 apo-ACP + 0.00722423 Peptidoglycan polymer (n-1 subunits)